Galactose metabolism in Streptococcus pneumoniae SP3 BS71
Subsystem of AGORA2 Streptococcus pneumoniae SP3 BS71, a genome-scale metabolic model of Streptococcus pneumoniae SP3 BS71, version 2.01. It holds 10 reactions and 13 genes.

1. 6-phospho-beta-galactosidase, EC 3.2.1.85
   H2O + Lactose 6-phosphate <-> 6-Phospho-D-galactose + D-glucose  (cytosol)

2. 6-phospho-beta-galactosidase, EC 3.2.1.85
   H2O + Lactose 6-phosphate <-> 6-Phospho-D-galactose + beta D-glucose  (cytosol)
   Genes: CGSSP3BS71_RS19335 or CGSSP3BS71_RS22165

3. galactose-6-phosphate isomerase, EC 5.3.1.26
   6-Phospho-D-galactose <-> D-Tagatose 6-phosphate  (cytosol)
   Genes: CGSSP3BS71_RS22200 or CGSSP3BS71_RS22195

4. b-galactosidase, EC 3.2.1.23
   H2O + Lactose -> D-Galactose + D-glucose  (cytosol)
   Genes: CGSSP3BS71_RS20115 or CGSSP3BS71_RS20815

5. Galactokinase, EC 2.7.1.6
   ATP + D-Galactose -> ADP + D-galactopyranose 1-phosphate + H+  (cytosol)
   Genes: CGSSP3BS71_RS16160

6. Galactose-1-Phosphate Uridylyltransferase, EC 2.7.7.10, 2.7.7.64
   D-galactopyranose 1-phosphate + H+ + UTP <-> Diphosphate + UDP-D-galactose(2-)  (cytosol)
   Genes: CGSSP3BS71_RS16155

7. UDPglucose 4-Epimerase, EC 5.1.3.2
   UDPglucose <-> UDP-D-galactose(2-)  (cytosol)
   Genes: CGSSP3BS71_RS16225 or CGSSP3BS71_RS23335

8. UDPglucose-Hexose-1-Phosphate Uridylyltransferase, EC 2.7.7.12
   D-galactopyranose 1-phosphate + UDPglucose <-> D-Glucose 1-phosphate + UDP-D-galactose(2-)  (cytosol)

9. UTP-Glucose-1-Phosphate Uridylyltransferase, EC 2.7.7.9
   D-Glucose 1-phosphate + H+ + UTP <-> Diphosphate + UDPglucose  (cytosol)
   Genes: CGSSP3BS71_RS16600 or CGSSP3BS71_RS13875

10. Tagatose-bisphosphate aldolase, EC 4.1.2.40
   D-Tagatose 1,6-biphosphate <-> Dihydroxyacetone phosphate + Glyceraldehyde 3-phosphate  (cytosol)
   Genes: CGSSP3BS71_RS22185